A KEGG organism pathway
Organism: Microbacterium plantarum (Prokaryotes > Bacteria > Actinomycetota > Microbacterium)
Projected from a reference pathway through KEGG orthologs, so not all of it need apply to this organism.
Only part of this genome's gene assignments is listed here.

[Reactions]
  Hydrogen sulfide => L-Cysteine. O-Acetyl-L-serine + Hydrogen sulfide <=> L-Cysteine + Acetate (R00897, EC 2.5.1.47). Catalysed by cysteine synthase: cysK (VC184_11160).

[Other genes on the map]
  VC184_03040: thiosulfate dehydrogenase (quinone) large subunit [K16937; EC 1.8.5.2]

This pathway is Sulfur cycle - Microbacterium plantarum.
KEGG pathway mpln01320
Class: Pathway map

[Modules complete in this genome]
  Cysteine biosynthesis, serine => cysteine (M00021)
